Nucleotide Metabolism in an organism or community that the file does not name
Subsystem of SRR9274800.asm1 (Gibbons-Lab/2021_microbiome_course_data), a genome-scale metabolic model of an organism or community that the file does not name. It holds 14 reactions and 14 genes.
The model file names no subsystems; reactions are grouped by the subsystem or pathway that their identifiers have in BiGG, VMH, KEGG or MetaCyc, so a group may be only a fragment of its pathway.

reaction | equation | compartment | EC | gene rule | PMID
Adenylate kinase (Inorganic triphosphate) | AMP + Inorganic triphosphate <-> ADP + Diphosphate | cytosol | 2.7.4.3 | k141_2_27 | -
Adenylate kinase (Inorganic triphosphate) | AMP + Inorganic triphosphate <-> ADP + Diphosphate | cytosol | - | k141_2_27 | -
NCAIR synthetase and NCAIR mutase | 5-amino-1-(5-phospho-D-ribosyl)imidazole + ATP + Bicarbonate -> 5-amino-1-(5-phospho-D-ribosyl)imidazole-4-carboxylate + ADP + H+ + Phosphate | cytosol | - | k141_63_46 and k141_63_47 | -
Aspartate carbamoyltransferase | L-Aspartate + Carbamoyl phosphate -> N-Carbamoyl-L-aspartate + H+ + Phosphate | cytosol | - | k141_39_22 | -
ATP pyridoxal 5'-phosphotransferase | ATP + Pyridoxamine -> ADP + Pyridoxamine 5'-phosphate + H+ | cytosol | - | k141_44_68 | -
CTP synthase  NH3 | ATP + Ammonium + UTP -> ADP + CTP + 2 H+ + Phosphate | cytosol | 6.3.4.2 | k141_47_98 | -
Cytidylate kinase (dCMP,dGTP) | Cytidine + DGTP <-> CMP + DGDP + H+ | cytosol | - | - | -
Dihydoorotic acid dehydrogenase NAD | (S)-Dihydroorotate + NAD+ -> H+ + NADH + Orotate | cytosol | - | k141_39_26 and k141_39_27 | -
Deoxyribokinase | ATP + Deoxyribose -> 2-Deoxy-D-ribose 5-phosphate + ADP + H+ | cytosol | - | k141_62_24 | -
Glutamyl-tRNA synthetase | ATP + L-Glutamate + TRNA (Glu) -> AMP + L-Glutamyl-tRNA(Glu) + Diphosphate | cytosol | - | k141_82_2 | -
5-Methylcytosine aminohydrolase | 5-Methylcytosine + H2O + H+ -> Ammonium + Thymine | cytosol | 3.5.4.1 | k141_12_10 or k141_83_39 | -
NAD kinase dTTP | DTTP + NAD+ <-> DTDP + NADP+ + H+ | cytosol | - | k141_63_130 | -
Purine-nucleoside phosphorylase (Xanthosine) | Phosphate + Xanthosine <-> Alpha-D-Ribose 1-phosphate + Xanthine | cytosol | - | - | -
ITP cytidine 5'-phosphotransferase | Cytidine + ITP -> CMP + IDP + H+ | cytosol | - | k141_27_27 | -